Path2Models BMID000000141825: Lysine biosynthesis
Organism: Sphingobacterium sp. (strain 21)
17 reactions and 34 genes.
The model assigns no subsystems; reactions are grouped by the KEGG pathway of their KEGG reaction, so a group may be only a fragment of its pathway. Arrows are two-way because the pipeline did not curate directions.

reaction | equation | compartment | EC | gene rule | PMID
ATP:L-aspartate 4-phosphotransferase | ATP + L-aspartate(1-) <=> 4-phosphonato-L-aspartic acid(2-) + ADP | intracellular | 2.7.2.4 | Sph21_1430 or Sph21_3171 or Sph21_4675 or MetaCyc_GH04_3214_MONOMER or MetaCyc_GH04_4732_MONOMER | -
L-Aspartate-4-semialdehyde:NADP+ oxidoreductase (phosphorylating) | H(+) + 4-phosphonato-L-aspartic acid(2-) + NADPH <=> L-aspartate 4-semialdehyde + NADP(+) + phosphate | intracellular | 1.2.1.11 | Sph21_1075 or MetaCyc_GH04_1090_MONOMER | -
L-Homoserine:NAD+ oxidoreductase | H(+) + NADH(2-) + L-aspartate 4-semialdehyde <=> L-homoserine zwitterion + NAD(+) | intracellular | 1.1.1.3 | Sph21_1430 or Sph21_3383 | -
L-homoserine:NADP+ oxidoreductase | H(+) + L-aspartate 4-semialdehyde + NADPH <=> L-homoserine zwitterion + NADP(+) | intracellular | 1.1.1.3 | Sph21_1430 or Sph21_3383 or MetaCyc_GH04_1447_MONOMER or MetaCyc_GH04_3430_MONOMER | -
2,3,4,5-Tetrahydrodipicolinate:NADP+ oxidoreductase | H(+) + NADPH + (S)-2,3-dihydrodipicolinate <=> (S)-2,3,4,5-tetrahydrodipicolinate(2-) + NADP(+) | intracellular | 1.3.1.26 | Sph21_0425 | -
2,3,4,5-Tetrahydrodipicolinate:NAD+ oxidoreductase | H(+) + NADH(2-) + (S)-2,3-dihydrodipicolinate <=> (S)-2,3,4,5-tetrahydrodipicolinate(2-) + NAD(+) | intracellular | 1.3.1.26 | Sph21_0425 | -
Succinyl-CoA:2,3,4,5-tetrahydropyridine-2,6-dicarboxylate N-succinyltransferase | H2O + (S)-2,3,4,5-tetrahydrodipicolinate(2-) + succinyl-CoA(5-) <=> CoA + L-2-succinylamino-6-oxoheptanedioate(3-) | intracellular | 2.3.1.117 | Sph21_2428 | -
N-Succinyl-L-2,6-diaminoheptanedioate:2-oxoglutarate amino-transferase | L-2-succinylamino-6-oxoheptanedioate(3-) + L-glutamate <=> N-(3-carboxylatopropionyl)-LL-2,6-diaminopimelate(2-) + 2-oxoglutarate | intracellular | 2.6.1.17 | - | -
LL-2,6-diaminoheptanedioate:2-oxoglutarate aminotransferase | H(+) + H2O + (S)-2,3,4,5-tetrahydrodipicolinate(2-) + L-glutamate <=> 2-oxoglutarate + (2S,6S)-2,6-diaminopimelic acid dizwitterion | intracellular | 2.6.1.83 | MetaCyc_GH04_1626_MONOMER | -
LL-2,6-Diaminoheptanedioate 2-epimerase | (2S,6S)-2,6-diaminopimelic acid dizwitterion <=> meso-2,6-diaminopimelic acid dizwitterion | intracellular | 5.1.1.7 | Sph21_1106 or MetaCyc_GH04_1121_MONOMER | -
meso-2,6-diaminoheptanedioate carboxy-lyase (L-lysine-forming) | H(+) + meso-2,6-diaminopimelic acid dizwitterion <=> CO(2) + L-lysinium(1+) | intracellular | 4.1.1.20 | Sph21_3172 or MetaCyc_GH04_3215_MONOMER | -
UDP-N-acetylmuramoyl-L-alanyl-D-glutamate:(L)-meso-2,6-diaminoheptanedioate gamma-ligase (ADP-forming) | H(+) + UDP-N-acetylmuramoyl-L-alanyl-D-gamma-glutamyl-meso-2,6-diaminoheptanedioate(4-) + ADP + phosphate <=> ATP + meso-2,6-diaminopimelic acid dizwitterion + UDP-N-acetylmuramoyl-L-alanyl-D-glutamate(4-) | intracellular | 6.3.2.13 | Sph21_0060 or MetaCyc_GH04_62_MONOMER | -
N-Succinyl-LL-2,6-diaminoheptanedioate amidohydrolase | succinate(2-) + (2S,6S)-2,6-diaminopimelic acid dizwitterion <=> N-(3-carboxylatopropionyl)-LL-2,6-diaminopimelate(2-) + H2O | intracellular | 3.5.1.18 | MetaCyc_GH04_1056_MONOMER | -
R04336 | H(+) + H2O + (S)-2,3,4,5-tetrahydrodipicolinate(2-) <=> (S)-2-amino-6-oxopimelate | intracellular | 3.5.99.- | - | -
L-aspartate-4-semialdehyde hydro-lyase [adding pyruvate and cyclizing; (2S,4S)-4-hydroxy-2,3,4,5-tetrahydrodipicolinate-forming] | pyruvate + L-aspartate 4-semialdehyde <=> H(+) + H2O + (4S)-4-hydroxy-2,3,4,5-tetrahydro-(2S)-dipicolinate | intracellular | 4.3.3.-, 4.3.3.7 | Sph21_0049 or Sph21_0982 or Sph21_0990 or Sph21_2300 or MetaCyc_GH04_51_MONOMER or MetaCyc_GH04_997_MONOMER or MetaCyc_GH04_1005_MONOMER or MetaCyc_GH04_2324_MONOMER or MetaCyc_GH04_2891_MONOMER or MetaCyc_GH04_4644_MONOMER | -
UDP-N-acetylmuramoyl-L-alanyl-D-glutamyl-meso-2,6-diaminoheptanedioate:D-alanyl-D-alanine ligase(ADP-forming) | H(+) + UDP-N-acetylmuramoyl-L-alanyl-D-glutamyl-6-carboxy-L-lysyl-D-alanyl-D-alanine + ADP + phosphate <=> UDP-N-acetylmuramoyl-L-alanyl-D-gamma-glutamyl-meso-2,6-diaminoheptanedioate(4-) + ATP + D-alanyl-D-alanine | intracellular | 6.3.2.10, 6.3.2.15 | Sph21_1352 or MetaCyc_GH04_1369_MONOMER | -
2-Hydroxybutane-1,2,4-tricarboxylate hydro-lyase | H2O + but-1-ene-1,2,4-tricarboxylate <=> (2R)-homocitrate | intracellular | 4.2.1.114, 4.2.1.36, 4.2.1.79 | Sph21_0046 or Sph21_2236 | -